Pathway: Mismatch repair - Campylobacter fetus subsp. fetus 04/554
KEGG pathway cft03430
Organism: Campylobacter fetus subsp. fetus 04/554 (Prokaryotes > Bacteria > Campylobacterota > Campylobacter)
The steps and any description are KEGG's general ones. This genome's genes are matched to them by orthology.
Class: Genetic Information Processing > Replication and repair

DNA mismatch repair (MMR) is a highly conserved biological pathway that plays a key role in maintaining genomic stability. MMR corrects DNA mismatches generated during DNA replication, thereby preventing mutations from becoming permanent in dividing cells. MMR also suppresses homologous recombination and was recently shown to play a role in DNA damage signaling. Defects in MMR are associated with genome-wide instability, predisposition to certain types of cancer including HNPCC, resistance to certain chemotherapeutic agents, and abnormalities in meiosis and sterility in mammalian systems. The Escherichia coli MMR pathway has been extensively studied and is well characterized. In E. coli, the mismatch-activated MutS-MutL-ATP complex licenses MutH to incise the nearest unmethylated GATC sequence. UvrD and an exonuclease generate a gap. This gap is filled by pol III and DNA ligase. The GATC sites are then methylated by Dam. Several human MMR proteins have been identified based on their homology to E. coli MMR proteins. These include human homologs of MutS and MutL. Although E. coli MutS and MutL proteins are homodimers, human MutS and MutL homologs are heterodimers. The role of hemimethylated dGATC sites as a signal for strand discrimination is not conserved from E. coli to human. Human MMR is presumed to be nick-directed in vivo, and is thought to discriminate daughter and template strands using a strand-specific nick.

Genes:
- mutS2 (CFF04554_0617): DNA mismatch binding protein, MutS2 family [K07456]
- CFF04554_0724: UvrD/REP family helicase [K03657; EC 5.6.2.4]
- rep (CFF04554_0961): ATP-dependent DNA helicase [K03657; EC 5.6.2.4]
- xseA (CFF04554_0255): exodeoxyribonuclease VII, large subunit [K03601; EC 3.1.11.6]
- xseB (CFF04554_0607): exodeoxyribonuclease VII, small subunit [K03602; EC 3.1.11.6]
- recJ (CFF04554_1751): single-stranded DNA-specific exonuclease [K07462; EC 3.1.-.-]
- ssb (CFF04554_1159): single-strand DNA binding protein [K03111]
- CFF04554_a0003: single-stranded DNA binding protein [K03111]
- dnaE (CFF04554_1267): DNA polymerase III, alpha subunit [K02337; EC 2.7.7.7]
- dnaN (CFF04554_0002): DNA polymerase III, beta subunit [K02338; EC 2.7.7.7]
- dnaX (CFF04554_1435): DNA polymerase III, gamma and tau subunits [K02343; EC 2.7.7.7]
- holA (CFF04554_1157): DNA polymerase III, delta subunit [K02340; EC 2.7.7.7]
- holB (CFF04554_1141): DNA polymerase III, delta prime subunit [K02341; EC 2.7.7.7]
- dnaQ (CFF04554_0868): DNA polymerase III, epsilon subunit [K02342; EC 2.7.7.7]
- ligA (CFF04554_1139): DNA ligase, NAD-dependent [K01972; EC 6.5.1.2]
